One subsystem of AGORA2 Staphylococcus aureus M1367, a genome-scale metabolic model of Staphylococcus aureus M1367, version 2.01: 17 reactions and 16 genes.

1. ATP phosphoribosyltransferase, EC 2.4.2.17
   ATP + 5-Phospho-alpha-D-ribose 1-diphosphate → Diphosphate + 1-(5-Phosphoribosyl)-ATP  (cytosol)
   Genes: 1158490.3.2188_2.peg
   MetaNetX MNXR68424

2. phosphoribosyl-ATP pyrophosphatase, EC 3.6.1.31
   H2O + 1-(5-Phosphoribosyl)-ATP → H+ + Diphosphate + 1-(5-Phosphoribosyl)-AMP  (cytosol)
   Genes: 1158490.3.2180_5_4.peg
   MetaNetX MNXR4426

3. phosphoribosyl-AMP cyclohydrolase, EC 3.5.4.19
   H2O + 1-(5-Phosphoribosyl)-AMP → 1-(5-Phosphoribosyl)-5-[(5-phosphoribosylamino)methylideneamino]imidazole-4-carboxamide  (cytosol)
   Genes: 1158490.3.2180_5_4.peg
   MetaNetX MNXR4424

4. 1-(5-phosphoribosyl)-5-[(5-phosphoribosylamino)methylideneamino)imidazole-4-carboxamide isomerase, EC 5.3.1.16
   1-(5-Phosphoribosyl)-5-[(5-phosphoribosylamino)methylideneamino]imidazole-4-carboxamide ⇌ 5-[(5-phospho-1-deoxyribulos-1-ylamino)methylideneamino]-1-(5-phosphoribosyl)imidazole-4-carboxamide  (cytosol)
   Genes: 1158490.3.2182_6.peg
   MetaNetX MNXR4439

5. Imidazole-glycerol-3-phosphate synthase, EC 2.4.2.-
   L-glutamine + 5-[(5-phospho-1-deoxyribulos-1-ylamino)methylideneamino]-1-(5-phosphoribosyl)imidazole-4-carboxamide → 5-Amino-1-(5-Phospho-D-ribosyl)imidazole-4-carboxamide + D-erythro-1-(Imidazol-4-yl)glycerol 3-phosphate + L-glutamate + H+  (cytosol)
   Genes: 1158490.3.2183_7.peg
   MetaNetX MNXR31741

6. imidazoleglycerol-phosphate dehydratase, EC 4.2.1.19
   D-erythro-1-(Imidazol-4-yl)glycerol 3-phosphate → H2O + 3-(Imidazol-4-yl)-2-oxopropyl phosphate  (cytosol)
   Genes: 1158490.3.2184_8.peg
   MetaNetX MNXR3090

7. Histidinol-phosphate aminotransferase (EC 2.6.1.9)
   2-Oxoglutarate + L-Histidinol phosphate ⇌ L-glutamate + 3-(Imidazol-4-yl)-2-oxopropyl phosphate  (cytosol)
   Genes: U7Y_RS05125 and U7Y_RS15065
   MetaNetX MNXR31722

8. histidinol-phosphatase, EC 3.1.3.15
   H2O + L-Histidinol phosphate → L-Histidinol + phosphate  (cytosol)
   MetaNetX MNXR2969

9. histidinol dehydrogenase, EC 1.1.1.23
   H2O + L-Histidinol + 2 NAD+ → 3 H+ + L-histidine + 2 NADH  (cytosol)
   Genes: 1158490.3.2186_15.peg
   MetaNetX MNXR2968

10. Histidase, EC 4.3.1.3
   L-histidine → Ammonium + Urocanate  (cytosol)
   Genes: U7Y_RS15275
   MetaNetX MNXR83116

11. Urocanase, EC 4.2.1.49
   H2O + Urocanate → 4-Imidazolone-5-propanoate  (cytosol)
   Genes: U7Y_RS13370
   KEGG R02914; MetaNetX MNXR105150

12. Imidazolonepropionase, EC 3.5.2.7
   4-Imidazolone-5-propanoate + H2O → N-Formimidoyl-L-glutamate + H+  (cytosol)
   Genes: U7Y_RS13365
   Rhea 23663; KEGG R02288; MetaNetX MNXR100896

13. formimidoylglutamase, EC 3.5.3.8
   N-Formimidoyl-L-glutamate + H2O + H+ → Formamide + L-glutamate  (cytosol)
   Genes: U7Y_RS13385
   MetaNetX MNXR33152

14. L-histidinol:NAD+ oxidoreductase
   L-Histidinol + NAD+ ⇌ H+ + L-Histidinal + NADH  (cytosol)
   Genes: U7Y_RS15070
   MetaNetX MNXR58251

15. L-histidinal:NAD+ oxidoreductase
   H2O + L-Histidinal + NAD+ → 2 H+ + L-histidine + NADH  (cytosol)
   Genes: U7Y_RS15070
   MetaNetX MNXR59227

16. Imidazole Acetaldeyde Dehydrogenase, EC 1.2.1.3
   H2O + imidazole-4-acetaldehyde + NAD+ → 2 H+ + imidazol-4-ylacetate + NADH  (cytosol)
   Genes: U7Y_RS12345 or U7Y_RS11445
   Rhea 31062; KEGG R04065; MetaNetX MNXR95745

17. iad[c] amidohydrolase, EC 3.5.1.4
   H2O + Indole-3-acetamide → indole-3-acetate + Ammonium  (cytosol)
   Genes: U7Y_RS11885
   MetaNetX MNXR81679

Genes: 1158490.3.2188_2.peg, U7Y_RS13385, U7Y_RS15275, 1158490.3.2186_15.peg, U7Y_RS15070, U7Y_RS05125, U7Y_RS15065, 1158490.3.2183_7.peg, 1158490.3.2184_8.peg, U7Y_RS12345, U7Y_RS11445, U7Y_RS11885, U7Y_RS13365, 1158490.3.2180_5_4.peg, 1158490.3.2182_6.peg, U7Y_RS13370

Subsystem: Histidine metabolism